Homologous recombination - Chlamydia trachomatis E/SotonE4
KEGG pathway ctre03440
Organism: Chlamydia trachomatis E/SotonE4 (Prokaryotes > Bacteria > Chlamydiota > Chlamydia)
Projected from a reference pathway through KEGG orthologs, so not all of it need apply to this organism.
Class: Genetic Information Processing > Replication and repair

Genes
* SOTONE4_00472: ssDNA exonuclease RecJ [K07462; EC 3.1.-.-]
* SOTONE4_00047: single-stranded DNA-binding protein [K03111]
* SOTONE4_00078: recombination protein F [K03629]
* SOTONE4_00497: DNA repair protein RecO [K03584]
* SOTONE4_00248: recombination protein RecR [K06187]
* SOTONE4_00687: recombinase A [K03553]
* SOTONE4_00531: Holliday junction DNA helicase RuvA [K03550]
* SOTONE4_00043: Holliday junction DNA helicase RuvB [K03551; EC 5.6.2.4]
* SOTONE4_00532: Holliday junction resolvase [K01159; EC 3.1.21.10]
* SOTONE4_00676: exonuclease V subunit beta [K03582; EC 3.1.11.5]
* SOTONE4_00677: Exonuclease V gamma subunit [K03583; EC 3.1.11.5]
* SOTONE4_00035: exonuclease V subunit alpha [K03581; EC 3.1.11.5]
* SOTONE4_00689: exonuclease V subunit alpha [K03581; EC 3.1.11.5]
* SOTONE4_00577: DNA polymerase III subunit alpha [K02337; EC 2.7.7.7]
* SOTONE4_00079: DNA polymerase III subunit beta [K02338; EC 2.7.7.7]
* SOTONE4_00349: DNA polymerase III subunits gamma and tau [K02343; EC 2.7.7.7]
* SOTONE4_00191: DNA polymerase III subunit delta' [K02343; EC 2.7.7.7]
* SOTONE4_00050: hypothetical protein [K02340; EC 2.7.7.7]
* SOTONE4_00567: DNA polymerase III subunit epsilon [K02342; EC 2.7.7.7]
* SOTONE4_00269: DNA polymerase III subunit epsilon [K02342; EC 2.7.7.7]
* SOTONE4_00830: primosome assembly protein PriA [K04066; EC 5.6.2.4]
